One subsystem of AGORA2 Bifidobacterium breve ERR2230051, a genome-scale metabolic model of Bifidobacterium breve ERR2230051, version 2.01: 16 reactions and 12 genes.

- L-aspartate + Water + O2 → Hydrogen peroxide + Ammonium + Oxaloacetate in the cytosol. L-aspartate oxidase (EC 1.4.3.16), encoded by ERR2230051.contigs.RAST.CDS.1768.
- L-aspartate + Fumarate → proton + Iminoaspartate + Succinate in the cytosol. L-aspartate oxidase (EC 1.4.3.16), no gene assigned.
- Dihydroxyacetone phosphate + Iminoaspartate → 2 Water + hydrogenphosphate + quinolinate(2-) in the cytosol. quinolinate synthase (EC 4.1.99.-), encoded by ERR2230051.contigs.RAST.CDS.1767.
- 2 proton + 5-Phospho-alpha-D-ribose 1-diphosphate + quinolinate(2-) → Carbon dioxide + Nicotinate D-ribonucleotide + Diphosphate in the cytosol. Nicotinate-Nucleotide Diphosphorylase (Carboxylating) (EC 2.4.2.19), encoded by ERR2230051.contigs.RAST.CDS.1769.
- ATP + proton + Nicotinate D-ribonucleotide → Deamino-NAD+ + Diphosphate in the cytosol. Nicotinate-Nucleotide Adenylyltransferase (EC 2.7.7.1, 2.7.7.18), encoded by ERR2230051.contigs.RAST.CDS.867.
- ATP + Deamino-NAD+ + Ammonium → AMP + proton + Nicotinamide adenine dinucleotide + Diphosphate in the cytosol. NAD synthase (nh3) (EC 6.3.1.5, 6.3.5.1), encoded by ERR2230051.contigs.RAST.CDS.779.
- ATP + Deamino-NAD+ + L-glutamine + Water → AMP + L-glutamate + proton + Nicotinamide adenine dinucleotide + Diphosphate in the cytosol. NAD Synthase (Glutamine-Hydrolysing) (EC 6.3.5.1), encoded by ERR2230051.contigs.RAST.CDS.779.
- 5,6-Dimethylbenzimidazole + Nicotinate D-ribonucleotide → N1-(5-Phospho-alpha-D-ribosyl)-5,6-dimethylbenzimidazole + proton + Nicotinate in the cytosol. Nicotinate-nucleotide dimethylbenzimidazole phosphoribosyltransferase (EC 2.4.2.21), no gene assigned.
- proton + Nicotinate + 5-Phospho-alpha-D-ribose 1-diphosphate → Nicotinate D-ribonucleotide + Diphosphate in the cytosol. NAPRTase (EC 2.4.2.11), encoded by ERR2230051.contigs.RAST.CDS.157.
- Water + Nicotinate D-ribonucleotide → Nicotinate D-ribonucleoside + hydrogenphosphate in the cytosol. Nicotinate D-Ribonucleotide Phosphohydrolase (EC 3.1.3.-, 3.1.3.5), encoded by ERR2230051.contigs.RAST.CDS.280.
- L-aspartate + O2 → Hydrogen peroxide + proton + Iminoaspartate in the cytosol. L-aspartate oxidase (EC 1.4.3.16), encoded by ERR2230051.contigs.RAST.CDS.1768.
- ATP + Nicotinamide adenine dinucleotide → ADP + proton + Nicotinamide adenine dinucleotide phosphate in the cytosol. NAD Kinase (EC 2.7.1.23), encoded by ERR2230051.contigs.RAST.CDS.880.
- dTTP + Nicotinamide adenine dinucleotide → dTDP + proton + Nicotinamide adenine dinucleotide phosphate in the cytosol. NAD kinase (dTTP) (EC 2.7.1.23), encoded by ERR2230051.contigs.RAST.CDS.880.
- Water + Nicotinamide → Nicotinate + Ammonium in the cytosol. nicotinamidase (EC 3.5.1.19), encoded by ERR2230051.contigs.RAST.CDS.498.
- Nicotinamide adenine dinucleotide + Nicotinamide adenine dinucleotide phosphate - reduced ⇌ Nicotinamide adenine dinucleotide - reduced + Nicotinamide adenine dinucleotide phosphate in the cytosol. NAD(P) transhydrogenase (B-specific) (EC 1.6.1.1), encoded by (ERR2230051.contigs.RAST.CDS.453 or ERR2230051.contigs.RAST.CDS.452) or ERR2230051.contigs.RAST.CDS.451.
- 2 proton [extracellular space] + Nicotinamide adenine dinucleotide - reduced [cytosol] + Nicotinamide adenine dinucleotide phosphate [cytosol] → 2 proton [cytosol] + Nicotinamide adenine dinucleotide [cytosol] + Nicotinamide adenine dinucleotide phosphate - reduced [cytosol]. NAD(P) transhydrogenase (EC 1.6.1.1), encoded by ERR2230051.contigs.RAST.CDS.451 and (ERR2230051.contigs.RAST.CDS.453 or ERR2230051.contigs.RAST.CDS.452).

Genes: ERR2230051.contigs.RAST.CDS.1768, ERR2230051.contigs.RAST.CDS.880, ERR2230051.contigs.RAST.CDS.779, ERR2230051.contigs.RAST.CDS.157, ERR2230051.contigs.RAST.CDS.498, ERR2230051.contigs.RAST.CDS.867, ERR2230051.contigs.RAST.CDS.1769, ERR2230051.contigs.RAST.CDS.280, ERR2230051.contigs.RAST.CDS.1767, ERR2230051.contigs.RAST.CDS.453, ERR2230051.contigs.RAST.CDS.452, ERR2230051.contigs.RAST.CDS.451

Subsystem: NAD metabolism